Pentose and glucuronate interconversions in an organism or community that the file does not name
Subsystem of target_model_Cluster02_nrps_t1pks (kaist-sbml/gem), a genome-scale metabolic model of an organism or community that the file does not name. It holds 4 reactions and 3 genes.

- Nicotinamide adenine dinucleotide phosphate + 2,5-dioxopentanoate + H2O <-> 2 H+ + Nicotinamide adenine dinucleotide phosphate - reduced + 2-Oxoglutarate in the cytoplasm. 2,5-dioxopentanoate:NADP+ 5-oxidoreductase, encoded by XNR_RS19840.
- ADP + H+ + D-Ribulose 5-phosphate <-> D-ribulose + ATP in the cytoplasm. ATP:D-ribulose 5-phosphotransferase, encoded by XNR_RS16435.
- L-ribulose 5-phosphate(2-) + H+ + ADP <-> ATP + L-ribulose in the cytoplasm. ATP:L-ribulose 5-phosphotransferase, encoded by XNR_RS16435.
- L-ribulose <-> L-Arabinose in the cytoplasm. L-Arabinose aldose-ketose-isomerase, encoded by XNR_RS16430.

Genes: XNR_RS16430, XNR_RS19840, XNR_RS16435